Pathway: Metabolic pathways - Panacibacter ginsenosidivorans (part 3 of 7)
KEGG pathway pgin01100
Organism: Panacibacter ginsenosidivorans (Prokaryotes > Bacteria > Bacteroidota > Panacibacter)
The steps and any description are KEGG's general ones. This genome's genes are matched to them by orthology.

Proline metabolism (module M00972, complete in this genome)
3) (S)-1-Pyrroline-5-carboxylate <=> L-Proline. L-Proline + NAD+ <=> (S)-1-Pyrroline-5-carboxylate + NADH + H+ (R01248, EC 1.5.1.2). Catalysed by pyrroline-5-carboxylate reductase: proC (FRZ67_15750). Alternatively: L-Proline + NADP+ <=> (S)-1-Pyrroline-5-carboxylate + NADPH + H+ (R01251, EC 1.5.1.2). Catalysed by pyrroline-5-carboxylate reductase: proC.
4) L-Proline <=> (S)-1-Pyrroline-5-carboxylate. L-Proline + Quinone <=> (S)-1-Pyrroline-5-carboxylate + Hydroquinone (R01253, EC 1.5.5.2). Catalysed by proline dehydrogenase: FRZ67_08340.

GDP-DDmanHep biosynthesis, sedoheptulose-7P => GDP-DDmanHep (module M01028, complete in this genome)
1) Sedoheptulose 7-phosphate <=> D-glycero-alpha-D-manno-Heptose 7-phosphate (R09769, EC 5.3.1.28). Catalysed by D-sedoheptulose 7-phosphate isomerase: FRZ67_05015.
2) D-glycero-alpha-D-manno-Heptose 7-phosphate <=> D-glycero-alpha-D-manno-Heptose 1,7-bisphosphate. D-glycero-alpha-D-manno-Heptose 7-phosphate + ATP <=> D-glycero-alpha-D-manno-Heptose 1,7-bisphosphate + ADP (R09770, EC 2.7.1.168). Catalysed by D-glycero-alpha-D-manno-heptose-7-phosphate kinase: FRZ67_05010.
3) D-glycero-alpha-D-manno-Heptose 1,7-bisphosphate <=> D-glycero-alpha-D-manno-Heptose 1-phosphate. D-glycero-alpha-D-manno-Heptose 1,7-bisphosphate + H2O <=> D-glycero-alpha-D-manno-Heptose 1-phosphate + Orthophosphate (R09771, EC 3.1.3.83). Catalysed by D-glycero-D-manno-heptose 1,7-bisphosphate phosphatase: FRZ67_05025.
4) D-glycero-alpha-D-manno-Heptose 1-phosphate <=> GDP-D-glycero-alpha-D-manno-heptose. D-glycero-alpha-D-manno-Heptose 1-phosphate + GTP <=> GDP-D-glycero-alpha-D-manno-heptose + Diphosphate (R09772, EC 2.7.7.71). Catalysed by D-glycero-alpha-D-manno-heptose 1-phosphate guanylyltransferase: FRZ67_05020.

Zeaxanthin biosynthesis, lycopene => beta-carotene => zeaxanthin (module M01045, complete in this genome)
1) Lycopene <=> gamma-Carotene (R05341, EC 5.5.1.19). Catalysed by lycopene beta-cyclase: FRZ67_12070.
2) gamma-Carotene <=> beta-Carotene (R03824, EC 5.5.1.19). Catalysed by lycopene beta-cyclase: FRZ67_12070.
3) beta-Carotene => beta-Cryptoxanthin. beta-Carotene + 2 Reduced ferredoxin + H+ + Oxygen <=> beta-Cryptoxanthin + 2 Oxidized ferredoxin + H2O (R07558, EC 1.14.15.24). Catalysed by beta-carotene 3-hydroxylase: FRZ67_12075.
4) beta-Cryptoxanthin => Zeaxanthin. beta-Cryptoxanthin + 2 Reduced ferredoxin + H+ + Oxygen <=> Zeaxanthin + 2 Oxidized ferredoxin + H2O (R07559, EC 1.14.15.24). Catalysed by beta-carotene 3-hydroxylase: FRZ67_12075.

C10-C20 isoprenoid biosynthesis, bacteria (module M00364, complete in this genome)
1) Dimethylallyl diphosphate + Isopentenyl diphosphate <=> Geranyl diphosphate. Dimethylallyl diphosphate + Isopentenyl diphosphate <=> Diphosphate + Geranyl diphosphate (R01658, EC 2.5.1.1). Catalysed by geranylgeranyl diphosphate synthase, type II: FRZ67_08555.
2) Geranyl diphosphate + Isopentenyl diphosphate <=> trans,trans-Farnesyl diphosphate. Geranyl diphosphate + Isopentenyl diphosphate <=> Diphosphate + trans,trans-Farnesyl diphosphate (R02003, EC 2.5.1.10). Catalysed by geranylgeranyl diphosphate synthase, type II: FRZ67_08555.
3) trans,trans-Farnesyl diphosphate + Isopentenyl diphosphate <=> Geranylgeranyl diphosphate. trans,trans-Farnesyl diphosphate + Isopentenyl diphosphate <=> Diphosphate + Geranylgeranyl diphosphate (R02061, EC 2.5.1.29). Catalysed by geranylgeranyl diphosphate synthase, type II: FRZ67_08555.

Pyruvate oxidation, pyruvate => acetyl-CoA (module M00307, complete in this genome)
1) Pyruvate + Thiamin diphosphate => 2-(alpha-Hydroxyethyl)thiamine diphosphate. Pyruvate + Thiamin diphosphate <=> 2-(alpha-Hydroxyethyl)thiamine diphosphate + CO2 (R00014, EC 1.2.4.1, 2.2.1.6). Catalysed by pyruvate dehydrogenase E1 component subunit alpha: pdhA (FRZ67_00735), pdhA (FRZ67_02645); pyruvate dehydrogenase E1 component subunit beta: FRZ67_02665, FRZ67_16675; acetolactate synthase I/II/III large subunit: ilvB; acetolactate synthase I/III small subunit: ilvN.
2) 2-(alpha-Hydroxyethyl)thiamine diphosphate + Enzyme N6-(lipoyl)lysine <=> [Dihydrolipoyllysine-residue acetyltransferase] S-acetyldihydrolipoyllysine + Thiamin diphosphate (R03270, EC 1.2.4.1). Catalysed by pyruvate dehydrogenase E1 component subunit alpha: pdhA; pyruvate dehydrogenase E1 component subunit beta: FRZ67_02665, FRZ67_16675.
3) [Dihydrolipoyllysine-residue acetyltransferase] S-acetyldihydrolipoyllysine => Acetyl-CoA + Enzyme N6-(dihydrolipoyl)lysine. Acetyl-CoA + Enzyme N6-(dihydrolipoyl)lysine <=> CoA + [Dihydrolipoyllysine-residue acetyltransferase] S-acetyldihydrolipoyllysine (R02569, EC 2.3.1.12). Catalysed by pyruvate dehydrogenase E2 component (dihydrolipoyllysine-residue acetyltransferase): FRZ67_02670, FRZ67_11915.
* Alternative to steps 1-3: Pyruvate <=> Acetyl-CoA. Pyruvate + CoA + NAD+ <=> Acetyl-CoA + CO2 + NADH + H+ (R00209, EC 1.2.1.104). Catalysed by pyruvate dehydrogenase E1 component subunit alpha: pdhA; pyruvate dehydrogenase E1 component subunit beta: FRZ67_02665, FRZ67_16675; dihydrolipoyl dehydrogenase: lpdA; pyruvate dehydrogenase E2 component (dihydrolipoyllysine-residue acetyltransferase): FRZ67_02670, FRZ67_11915. Alternatively: 2 Reduced ferredoxin + Acetyl-CoA + CO2 + 2 H+ <=> 2 Oxidized ferredoxin + Pyruvate + CoA (R01196, EC 1.2.7.11). Catalysed by 2-oxoglutarate/2-oxoacid ferredoxin oxidoreductase subunit alpha: FRZ67_14830; 2-oxoglutarate/2-oxoacid ferredoxin oxidoreductase subunit beta: FRZ67_09645.
4) Enzyme N6-(dihydrolipoyl)lysine <=> Enzyme N6-(lipoyl)lysine. Reaction R07618 (lpdA), as in step 6 of module M00009.

Phosphatidylethanolamine (PE) biosynthesis, PA => PS => PE (module M00093, complete in this genome)
1) Phosphatidate <=> CDP-diacylglycerol. CTP + Phosphatidate <=> Diphosphate + CDP-diacylglycerol (R01799, EC 2.7.7.41). Catalysed by phosphatidate cytidylyltransferase: FRZ67_13570.
2) CDP-diacylglycerol <=> Phosphatidylserine. CDP-diacylglycerol + L-Serine <=> CMP + Phosphatidylserine (R01800, EC 2.7.8.8). Catalysed by CDP-diacylglycerol---serine O-phosphatidyltransferase: pssA (FRZ67_09035).
3) Phosphatidylserine <=> Phosphatidylethanolamine. Phosphatidylserine <=> Phosphatidylethanolamine + CO2 (R02055, EC 4.1.1.65). Catalysed by phosphatidylserine decarboxylase: FRZ67_11100.

Glycogen biosynthesis, glucose-1P => glycogen/starch (module M00854, complete in this genome)
1) D-Glucose 1-phosphate <=> UDP-glucose. Reaction R00289. No gene is listed for this step.
2) UDP-glucose <=> Amylose. Reaction R00292. No gene is listed for this step.
3) From the substrate of step 1: D-Glucose 1-phosphate <=> ADP-glucose. ATP + D-Glucose 1-phosphate <=> Diphosphate + ADP-glucose (R00948, EC 2.7.7.27). Catalysed by glucose-1-phosphate adenylyltransferase: FRZ67_04310.
4) ADP-glucose <=> Amylose. ADP-glucose + Amylose <=> ADP + Amylose (R02421, EC 2.4.1.21). Catalysed by starch synthase: FRZ67_04255, FRZ67_04305.
5) Amylose <=> Starch (R02110, EC 2.4.1.18). Catalysed by 1,4-alpha-glucan branching enzyme: glgB (FRZ67_02505).

GDP-Man biosynthesis, Fru-6P => GDP-Man (module M01000, complete in this genome)
1) D-Fructose 6-phosphate <=> D-Mannose 6-phosphate. D-Mannose 6-phosphate <=> D-Fructose 6-phosphate (R00772, EC 5.3.1.8). Catalysed by mannose-6-phosphate isomerase: manA (FRZ67_15545).
2) D-Mannose 6-phosphate <=> D-Mannose 1-phosphate (R01818, EC 5.4.2.8). Catalysed by phosphomannomutase: glmM (FRZ67_00565).
3) D-Mannose 1-phosphate <=> GDP-mannose. GTP + D-Mannose 1-phosphate <=> Diphosphate + GDP-mannose (R00885, EC 2.7.7.13). Catalysed by mannose-1-phosphate guanylyltransferase: FRZ67_09260.

Cysteine biosynthesis, serine => cysteine (module M00021, complete in this genome)
1) L-Serine <=> O-Acetyl-L-serine. L-Serine + Acetyl-CoA <=> O-Acetyl-L-serine + CoA (R00586, EC 2.3.1.30). Catalysed by serine O-acetyltransferase: FRZ67_06350, FRZ67_15075.
2) O-Acetyl-L-serine + Hydrogen sulfide <=> L-Cysteine. O-Acetyl-L-serine + Hydrogen sulfide <=> L-Cysteine + Acetate (R00897, EC 2.5.1.47). Catalysed by cysteine synthase: cysK (FRZ67_06345).

GDP-L-Fuc biosynthesis, GDP-Man => GDP-L-Fuc (module M01016, complete in this genome)
1) GDP-mannose <=> GDP-4-dehydro-6-deoxy-D-mannose. GDP-mannose <=> GDP-4-dehydro-6-deoxy-D-mannose + H2O (R00888, EC 4.2.1.47). Catalysed by GDPmannose 4,6-dehydratase: gmd (FRZ67_15055).
2) GDP-4-dehydro-6-deoxy-D-mannose <=> GDP-L-fucose. GDP-L-fucose + NADP+ <=> GDP-4-dehydro-6-deoxy-D-mannose + NADPH + H+ (R05692, EC 1.1.1.271). Catalysed by GDP-L-fucose synthase: FRZ67_15050.

UDP-GlcA/GalA biosynthesis, UDP-Glc => UDP-GlcA => UDP-GalA (module M00999, complete in this genome)
1) UDP-glucose <=> UDP-glucuronate. UDP-glucose + H2O + 2 NAD+ <=> UDP-glucuronate + 2 NADH + 2 H+ (R00286, EC 1.1.1.22). Catalysed by UDPglucose 6-dehydrogenase: FRZ67_08725.
2) UDP-glucuronate <=> UDP-D-galacturonate (R01385, EC 5.1.3.6). Catalysed by UDP-glucuronate 4-epimerase: FRZ67_12145.

UDP-Galf biosynthesis, UDP-Glc => UDP-Galf (module M01004, complete in this genome)
1) UDP-glucose <=> UDP-alpha-D-galactose (R00291, EC 5.1.3.2). Catalysed by UDP-glucose 4-epimerase: galE (FRZ67_13195), FRZ67_13615.
2) UDP-alpha-D-galactose <=> UDP-alpha-D-galactofuranose (R00505, EC 5.4.99.9). Catalysed by UDP-galactopyranose mutase: FRZ67_02745.

Reductive citrate cycle (Arnon-Buchanan cycle) (module M00173, partly present)
1) Acetyl-CoA <=> Pyruvate. Reaction R01196 (FRZ67_14830, FRZ67_09645), as in the alternative to steps 1-3 of module M00307.
2) Pyruvate <=> Phosphoenolpyruvate. ATP + Pyruvate + H2O <=> AMP + Phosphoenolpyruvate + Orthophosphate (R00199, EC 2.7.9.2). Catalysed by pyruvate, water dikinase: ppsA (FRZ67_00160).
3) Phosphoenolpyruvate <=> Oxaloacetate. Orthophosphate + Oxaloacetate <=> H2O + Phosphoenolpyruvate + CO2 (R00345, EC 4.1.1.31). Catalysed by phosphoenolpyruvate carboxylase: FRZ67_02285.
4) Oxaloacetate <=> (S)-Malate. Reaction R00342 (mdh), as in step 10 of module M00009.
5) (S)-Malate <=> Fumarate. Reaction R01082 (fumC), as in step 9 of module M00009.
6) Fumarate <=> Succinate. Reaction R02164 (FRZ67_21200, FRZ67_21205, FRZ67_21195), as in step 8 of module M00009.
7) Succinate <=> Succinyl-CoA. Reaction R00405 (sucD, sucC), as in step 7 of module M00009.
8) Succinyl-CoA <=> 2-Oxoglutarate. Reaction R01197 (FRZ67_14830, FRZ67_09645), as in the alternative to steps 4-5 of module M00009.
9) 2-Oxoglutarate <=> Isocitrate. Reaction R00267 (FRZ67_06140, FRZ67_08130, FRZ67_13445), as in step 3 of module M00009.
10) Isocitrate <=> cis-Aconitate. Reaction R01900 (FRZ67_16730), as in step 2 of module M00009.
11) cis-Aconitate <=> Citrate. Reaction R01325 (FRZ67_16730), as in step 2 of module M00009.
12) Citrate <=> (3S)-Citryl-CoA. Reaction R01322. No gene is listed for this step.
13) (3S)-Citryl-CoA <=> Oxaloacetate + Acetyl-CoA. Reaction R00354. No gene is listed for this step.

KDO2-lipid A biosynthesis, Raetz pathway, LpxL-LpxM type (module M00060, partly present)
1) UDP-N-acetyl-alpha-D-glucosamine <=> UDP-3-O-(3-hydroxytetradecanoyl)-N-acetylglucosamine. (3R)-3-Hydroxytetradecanoyl-[acyl-carrier protein] + UDP-N-acetyl-alpha-D-glucosamine <=> Acyl-carrier protein + UDP-3-O-(3-hydroxytetradecanoyl)-N-acetylglucosamine (R04567, EC 2.3.1.129). Catalysed by UDP-N-acetylglucosamine acyltransferase: lpxA (FRZ67_15870).
2) UDP-3-O-(3-hydroxytetradecanoyl)-N-acetylglucosamine <=> UDP-3-O-(3-hydroxytetradecanoyl)-D-glucosamine. UDP-3-O-(3-hydroxytetradecanoyl)-N-acetylglucosamine + H2O <=> UDP-3-O-(3-hydroxytetradecanoyl)-D-glucosamine + Acetate (R04587, EC 3.5.1.108). Catalysed by UDP-3-O-[3-hydroxymyristoyl] N-acetylglucosamine deacetylase / 3-hydroxyacyl-[acyl-carrier-protein] dehydratase: FRZ67_15865.
3) UDP-3-O-(3-hydroxytetradecanoyl)-D-glucosamine <=> UDP-2,3-bis(3-hydroxytetradecanoyl)glucosamine. UDP-3-O-(3-hydroxytetradecanoyl)-D-glucosamine + (3R)-3-Hydroxytetradecanoyl-[acyl-carrier protein] <=> UDP-2,3-bis(3-hydroxytetradecanoyl)glucosamine + Acyl-carrier protein (R04550, EC 2.3.1.191). Catalysed by UDP-3-O-[3-hydroxymyristoyl] glucosamine N-acyltransferase: FRZ67_15175, lpxD (FRZ67_15860).
4) UDP-2,3-bis(3-hydroxytetradecanoyl)glucosamine <=> Lipid X. UDP-2,3-bis(3-hydroxytetradecanoyl)glucosamine + H2O <=> UMP + Lipid X (R04549, EC 3.6.1.54). Catalysed by UDP-2,3-diacylglucosamine hydrolase: FRZ67_10390.
5) UDP-2,3-bis(3-hydroxytetradecanoyl)glucosamine + Lipid X <=> Lipid A disaccharide. UDP-2,3-bis(3-hydroxytetradecanoyl)glucosamine + Lipid X <=> UDP + Lipid A disaccharide (R04606, EC 2.4.1.182). Catalysed by lipid-A-disaccharide synthase: FRZ67_02915.
6) Lipid A disaccharide <=> 2,3,2'3'-Tetrakis(3-hydroxytetradecanoyl)-D-glucosaminyl-1,6-beta-D-glucosamine 1,4'-bisphosphate. ATP + Lipid A disaccharide <=> ADP + 2,3,2'3'-Tetrakis(3-hydroxytetradecanoyl)-D-glucosaminyl-1,6-beta-D-glucosamine 1,4'-bisphosphate (R04657, EC 2.7.1.130). Catalysed by tetraacyldisaccharide 4'-kinase: lpxK (FRZ67_08500).
7) 2,3,2'3'-Tetrakis(3-hydroxytetradecanoyl)-D-glucosaminyl-1,6-beta-D-glucosamine 1,4'-bisphosphate <=> 3-Deoxy-D-manno-octulosonyl-lipid IV(A). 2,3,2'3'-Tetrakis(3-hydroxytetradecanoyl)-D-glucosaminyl-1,6-beta-D-glucosamine 1,4'-bisphosphate + CMP-3-deoxy-D-manno-octulosonate <=> 3-Deoxy-D-manno-octulosonyl-lipid IV(A) + CMP (R04658, EC 2.4.99.12). Catalysed by 3-deoxy-D-manno-octulosonic-acid transferase: FRZ67_03400.
8) 3-Deoxy-D-manno-octulosonyl-lipid IV(A) <=> KDO2-lipid IVA. 3-Deoxy-D-manno-octulosonyl-lipid IV(A) + CMP-3-deoxy-D-manno-octulosonate <=> KDO2-lipid IVA + CMP (R05074, EC 2.4.99.13). Catalysed by 3-deoxy-D-manno-octulosonic-acid transferase: FRZ67_03400.
9) KDO2-lipid IVA <=> Lauroyl-KDO2-lipid IV(A). Dodecanoyl-[acyl-carrier protein] + KDO2-lipid IVA <=> Lauroyl-KDO2-lipid IV(A) + Acyl-carrier protein (R05146, EC 2.3.1.241). Catalysed by Kdo2-lipid IVA lauroyltransferase/acyltransferase: FRZ67_09840.
10) Lauroyl-KDO2-lipid IV(A) <=> KDO2-lipid A. Reaction R05075. No gene is listed for this step.

Lysine biosynthesis, succinyl-DAP pathway, aspartate => lysine (module M00016, partly present)
1) L-Aspartate <=> 4-Phospho-L-aspartate. Reaction R00480 (FRZ67_00330, FRZ67_22395, thrA), as in step 1 of module M00527.
2) 4-Phospho-L-aspartate <=> L-Aspartate 4-semialdehyde. Reaction R02291 (FRZ67_14485), as in step 2 of module M00527.
3) L-Aspartate 4-semialdehyde <=> (2S,4S)-4-Hydroxy-2,3,4,5-tetrahydrodipicolinate. Reaction R10147 (FRZ67_19455), as in step 3 of module M00527.
4) (2S,4S)-4-Hydroxy-2,3,4,5-tetrahydrodipicolinate <=> 2,3,4,5-Tetrahydrodipicolinate. Reaction R04198 (dapB), as in step 4 of module M00527. Alternatively: Reaction R04199 (dapB), as in step 4 of module M00527.
5) 2,3,4,5-Tetrahydrodipicolinate <=> N-Succinyl-2-L-amino-6-oxoheptanedioate. Succinyl-CoA + 2,3,4,5-Tetrahydrodipicolinate + H2O <=> CoA + N-Succinyl-2-L-amino-6-oxoheptanedioate (R04365, EC 2.3.1.117). Catalysed by 2,3,4,5-tetrahydropyridine-2,6-dicarboxylate N-succinyltransferase: FRZ67_17350.
6) N-Succinyl-2-L-amino-6-oxoheptanedioate <=> N-Succinyl-LL-2,6-diaminoheptanedioate. N-Succinyl-LL-2,6-diaminoheptanedioate + 2-Oxoglutarate <=> N-Succinyl-2-L-amino-6-oxoheptanedioate + L-Glutamate (R04475, EC 2.6.1.17). Catalysed by acetylornithine/N-succinyldiaminopimelate aminotransferase: FRZ67_13510.
7) N-Succinyl-LL-2,6-diaminoheptanedioate <=> LL-2,6-Diaminoheptanedioate. Reaction R02734. No gene is listed for this step.
8) LL-2,6-Diaminoheptanedioate <=> meso-2,6-Diaminoheptanedioate. Reaction R02735 (FRZ67_20560), as in step 6 of module M00527.
9) meso-2,6-Diaminoheptanedioate <=> L-Lysine. Reaction R00451 (lysA), as in step 7 of module M00527.

Riboflavin biosynthesis, plants and bacteria, GTP => riboflavin/FMN/FAD (module M00125, partly present)
1) GTP <=> 2,5-Diamino-6-(5-phospho-D-ribosylamino)pyrimidin-4(3H)-one. GTP + 4 H2O <=> Formate + 2,5-Diamino-6-(5-phospho-D-ribosylamino)pyrimidin-4(3H)-one + 2 Orthophosphate (R00425, EC 3.5.4.25). Catalysed by 3,4-dihydroxy 2-butanone 4-phosphate synthase / GTP cyclohydrolase II: FRZ67_08985.
2) 2,5-Diamino-6-(5-phospho-D-ribosylamino)pyrimidin-4(3H)-one <=> 5-Amino-6-(5'-phosphoribosylamino)uracil. 2,5-Diamino-6-(5-phospho-D-ribosylamino)pyrimidin-4(3H)-one + H2O <=> 5-Amino-6-(5'-phosphoribosylamino)uracil + Ammonia (R03459, EC 3.5.4.26). Catalysed by diaminohydroxyphosphoribosylaminopyrimidine deaminase / 5-amino-6-(5-phosphoribosylamino)uracil reductase: ribD (FRZ67_09430).
3) 5-Amino-6-(5'-phosphoribosylamino)uracil <=> 5-Amino-6-(5'-phospho-D-ribitylamino)uracil. 5-Amino-6-(5'-phospho-D-ribitylamino)uracil + NADP+ <=> 5-Amino-6-(5'-phosphoribosylamino)uracil + NADPH + H+ (R03458, EC 1.1.1.193). Catalysed by diaminohydroxyphosphoribosylaminopyrimidine deaminase / 5-amino-6-(5-phosphoribosylamino)uracil reductase: ribD.
4) 5-Amino-6-(5'-phospho-D-ribitylamino)uracil <=> 5-Amino-6-(1-D-ribitylamino)uracil. Reaction R07280. No gene is listed for this step.
5) New starting compound: D-Ribulose 5-phosphate <=> L-3,4-Dihydroxybutan-2-one 4-phosphate. D-Ribulose 5-phosphate <=> L-3,4-Dihydroxybutan-2-one 4-phosphate + Formate (R07281, EC 4.1.99.12). Catalysed by 3,4-dihydroxy 2-butanone 4-phosphate synthase / GTP cyclohydrolase II: FRZ67_08985.
6) 5-Amino-6-(1-D-ribitylamino)uracil + L-3,4-Dihydroxybutan-2-one 4-phosphate <=> 6,7-Dimethyl-8-(D-ribityl)lumazine. 5-Amino-6-(1-D-ribitylamino)uracil + L-3,4-Dihydroxybutan-2-one 4-phosphate <=> 6,7-Dimethyl-8-(D-ribityl)lumazine + 2 H2O + Orthophosphate (R04457, EC 2.5.1.78). Catalysed by 6,7-dimethyl-8-ribityllumazine synthase: FRZ67_00745.
7) 6,7-Dimethyl-8-(D-ribityl)lumazine <=> Riboflavin. 2 6,7-Dimethyl-8-(D-ribityl)lumazine <=> Riboflavin + 5-Amino-6-(1-D-ribitylamino)uracil (R00066, EC 2.5.1.9). Catalysed by riboflavin synthase: FRZ67_05705.
8) Riboflavin <=> FMN. ATP + Riboflavin <=> ADP + FMN (R00549, EC 2.7.1.26). Catalysed by riboflavin kinase / FMN adenylyltransferase: FRZ67_12580.
9) FMN <=> FAD. ATP + FMN <=> Diphosphate + FAD (R00161, EC 2.7.7.2). Catalysed by riboflavin kinase / FMN adenylyltransferase: FRZ67_12580.

Deoxyribonucleotide biosynthesis, ADP/GDP/CDP/UDP => dATP/dGTP/dCTP/dUTP (module M00053, partly present)
1) ADP <=> dADP. dADP + Thioredoxin disulfide + H2O <=> Thioredoxin + ADP (R02017, EC 1.17.4.1). Catalysed by ribonucleoside-diphosphate reductase alpha chain: FRZ67_16305.
2) dADP <=> dATP. ATP + dADP <=> ADP + dATP (R01137, EC 2.7.4.6). Catalysed by nucleoside-diphosphate kinase: FRZ67_05055.
3) New starting compound: GDP <=> dGDP. dGDP + Thioredoxin disulfide + H2O <=> GDP + Thioredoxin (R02019, EC 1.17.4.1). Catalysed by ribonucleoside-diphosphate reductase alpha chain: FRZ67_16305.
4) dGDP <=> dGTP. ATP + dGDP <=> ADP + dGTP (R01857, EC 2.7.4.6). Catalysed by nucleoside-diphosphate kinase: FRZ67_05055.
5) New starting compound: CDP <=> dCDP. dCDP + Thioredoxin disulfide + H2O <=> Thioredoxin + CDP (R02024, EC 1.17.4.1). Catalysed by ribonucleoside-diphosphate reductase alpha chain: FRZ67_16305.
6) dCDP <=> dCTP. ATP + dCDP <=> ADP + dCTP (R02326, EC 2.7.4.6). Catalysed by nucleoside-diphosphate kinase: FRZ67_05055.
7) New starting compound: UDP <=> dUDP. dUDP + Thioredoxin disulfide + H2O <=> Thioredoxin + UDP (R02018, EC 1.17.4.1). Catalysed by ribonucleoside-diphosphate reductase alpha chain: FRZ67_16305.
8) dUDP <=> dUTP. ATP + dUDP <=> ADP + dUTP (R02331, EC 2.7.4.6). Catalysed by nucleoside-diphosphate kinase: FRZ67_05055.

Methionine biosynthesis, aspartate => homoserine => methionine (module M00017, partly present)
1) L-Aspartate <=> 4-Phospho-L-aspartate. Reaction R00480 (FRZ67_00330, FRZ67_22395, thrA), as in step 1 of module M00527.
2) 4-Phospho-L-aspartate <=> L-Aspartate 4-semialdehyde. Reaction R02291 (FRZ67_14485), as in step 2 of module M00527.
3) L-Aspartate 4-semialdehyde <=> L-Homoserine. Reaction R01773 (FRZ67_00695, thrA), as in step 3 of module M00018. Alternatively: Reaction R01775 (FRZ67_00695, thrA), as in step 3 of module M00018.
4) L-Homoserine <=> O-Succinyl-L-homoserine. Succinyl-CoA + L-Homoserine <=> CoA + O-Succinyl-L-homoserine (R01777, EC 2.3.1.46). Catalysed by homoserine O-acetyltransferase/O-succinyltransferase: metX (FRZ67_00700).
5) O-Succinyl-L-homoserine <=> L-Cystathionine. Reaction R03260. No gene is listed for this step.
6) From the product of step 3: L-Homoserine <=> O-Phospho-L-homoserine. Reaction R01771 (FRZ67_04220), as in step 4 of module M00018.
7) O-Phospho-L-homoserine <=> L-Cystathionine. Reaction R13363. No gene is listed for this step.
8) L-Cystathionine <=> L-Homocysteine. L-Cystathionine + H2O <=> L-Homocysteine + Ammonia + Pyruvate (R01286, EC 4.4.1.13). Catalysed by cysteine-S-conjugate beta-lyase: FRZ67_00710, FRZ67_04100, FRZ67_12030.
9) L-Homocysteine <=> L-Methionine. 5-Methyltetrahydrofolate + L-Homocysteine <=> Tetrahydrofolate + L-Methionine (R00946, EC 2.1.1.13). Catalysed by 5-methyltetrahydrofolate--homocysteine methyltransferase: FRZ67_15025, metH (FRZ67_15030).

C5 isoprenoid biosynthesis, non-mevalonate pathway (module M00096, partly present)
1) D-Glyceraldehyde 3-phosphate + Pyruvate <=> 1-Deoxy-D-xylulose 5-phosphate. Pyruvate + D-Glyceraldehyde 3-phosphate <=> 1-Deoxy-D-xylulose 5-phosphate + CO2 (R05636, EC 2.2.1.7). Catalysed by 1-deoxy-D-xylulose-5-phosphate synthase: FRZ67_07920.
2) 1-Deoxy-D-xylulose 5-phosphate <=> 2-C-Methyl-D-erythritol 4-phosphate. 2-C-Methyl-D-erythritol 4-phosphate + NADP+ <=> 1-Deoxy-D-xylulose 5-phosphate + NADPH + H+ (R05688, EC 1.1.1.267). Catalysed by 1-deoxy-D-xylulose-5-phosphate reductoisomerase: FRZ67_09440.
3) 2-C-Methyl-D-erythritol 4-phosphate <=> 4-(Cytidine 5'-diphospho)-2-C-methyl-D-erythritol. Reaction R05633. No gene is listed for this step.
4) 4-(Cytidine 5'-diphospho)-2-C-methyl-D-erythritol <=> 2-Phospho-4-(cytidine 5'-diphospho)-2-C-methyl-D-erythritol. 4-(Cytidine 5'-diphospho)-2-C-methyl-D-erythritol + ATP <=> 2-Phospho-4-(cytidine 5'-diphospho)-2-C-methyl-D-erythritol + ADP (R05634, EC 2.7.1.148). Catalysed by 4-diphosphocytidyl-2-C-methyl-D-erythritol kinase: FRZ67_07110.
5) 2-Phospho-4-(cytidine 5'-diphospho)-2-C-methyl-D-erythritol <=> 2-C-Methyl-D-erythritol 2,4-cyclodiphosphate. 2-Phospho-4-(cytidine 5'-diphospho)-2-C-methyl-D-erythritol <=> 2-C-Methyl-D-erythritol 2,4-cyclodiphosphate + CMP (R05637, EC 4.6.1.12). Catalysed by 2-C-methyl-D-erythritol 2,4-cyclodiphosphate synthase: FRZ67_09665.
6) 2-C-Methyl-D-erythritol 2,4-cyclodiphosphate <=> 1-Hydroxy-2-methyl-2-butenyl 4-diphosphate. 2-C-Methyl-D-erythritol 2,4-cyclodiphosphate + 2 Reduced ferredoxin <=> 1-Hydroxy-2-methyl-2-butenyl 4-diphosphate + H2O + 2 Oxidized ferredoxin (R08689, EC 1.17.7.1). Catalysed by (E)-4-hydroxy-3-methylbut-2-enyl-diphosphate synthase: ispG (FRZ67_16240). Alternatively: 1-Hydroxy-2-methyl-2-butenyl 4-diphosphate + H2O + Oxidized flavodoxin <=> 2-C-Methyl-D-erythritol 2,4-cyclodiphosphate + Reduced flavodoxin (R10859, EC 1.17.7.3). Catalysed by (E)-4-hydroxy-3-methylbut-2-enyl-diphosphate synthase: ispG.
7) 1-Hydroxy-2-methyl-2-butenyl 4-diphosphate <=> Isopentenyl diphosphate. 1-Hydroxy-2-methyl-2-butenyl 4-diphosphate + 2 Reduced ferredoxin + 2 H+ <=> Isopentenyl diphosphate + 2 Oxidized ferredoxin + H2O (R05884, EC 1.17.7.4). Catalysed by 4-hydroxy-3-methylbut-2-en-1-yl diphosphate reductase: FRZ67_06835.
8) Isopentenyl diphosphate <=> Dimethylallyl diphosphate (R01123, EC 5.3.3.2). Catalysed by isopentenyl-diphosphate Delta-isomerase: FRZ67_12090.

Pimeloyl-ACP biosynthesis, BioC-BioH pathway, malonyl-ACP => pimeloyl-ACP (module M00572, partly present)
1) Malonyl-[acyl-carrier protein] <=> Malonyl-[acp] methyl ester. Reaction R09543. No gene is listed for this step.
2) Malonyl-[acp] methyl ester <=> 3-Ketoglutaryl-[acp] methyl ester. Malonyl-[acp] methyl ester + Malonyl-[acyl-carrier protein] <=> 3-Ketoglutaryl-[acp] methyl ester + CO2 + Acyl-carrier protein (R10115, EC 2.3.1.179, 2.3.1.41). Catalysed by 3-oxoacyl-[acyl-carrier-protein] synthase I: FRZ67_19950, FRZ67_19980; 3-oxoacyl-[acyl-carrier-protein] synthase II: fabF, FRZ67_19875.
3) 3-Ketoglutaryl-[acp] methyl ester <=> 3-Hydroxyglutaryl-[acp] methyl ester. 3-Ketoglutaryl-[acp] methyl ester + NADPH + H+ <=> 3-Hydroxyglutaryl-[acp] methyl ester + NADP+ (R10116, EC 1.1.1.100). Catalysed by 3-oxoacyl-[acyl-carrier protein] reductase: FRZ67_05845, FRZ67_10850, fabG.
4) 3-Hydroxyglutaryl-[acp] methyl ester <=> Enoylglutaryl-[acp] methyl ester. 3-Hydroxyglutaryl-[acp] methyl ester <=> Enoylglutaryl-[acp] methyl ester + H2O (R10117, EC 4.2.1.59). Catalysed by 3-hydroxyacyl-[acyl-carrier-protein] dehydratase: FRZ67_19895.
5) Enoylglutaryl-[acp] methyl ester <=> Glutaryl-[acp] methyl ester. Enoylglutaryl-[acp] methyl ester + NADPH + H+ <=> Glutaryl-[acp] methyl ester + NADP+ (R10118, EC 1.3.1.10). Catalysed by enoyl-[acyl-carrier protein] reductase I: FRZ67_17155.
6) Glutaryl-[acp] methyl ester <=> 3-Ketopimeloyl-[acp] methyl ester. Glutaryl-[acp] methyl ester + Malonyl-[acyl-carrier protein] <=> 3-Ketopimeloyl-[acp] methyl ester + CO2 + Acyl-carrier protein (R10119, EC 2.3.1.179, 2.3.1.41). Catalysed by 3-oxoacyl-[acyl-carrier-protein] synthase I: FRZ67_19950, FRZ67_19980; 3-oxoacyl-[acyl-carrier-protein] synthase II: fabF, FRZ67_19875.
7) 3-Ketopimeloyl-[acp] methyl ester <=> 3-Hydroxypimeloyl-[acp] methyl ester. 3-Ketopimeloyl-[acp] methyl ester + NADPH + H+ <=> 3-Hydroxypimeloyl-[acp] methyl ester + NADP+ (R10120, EC 1.1.1.100). Catalysed by 3-oxoacyl-[acyl-carrier protein] reductase: FRZ67_05845, FRZ67_10850, fabG.
8) 3-Hydroxypimeloyl-[acp] methyl ester <=> Enoylpimeloyl-[acp] methyl ester. 3-Hydroxypimeloyl-[acp] methyl ester <=> Enoylpimeloyl-[acp] methyl ester + H2O (R10121, EC 4.2.1.59). Catalysed by 3-hydroxyacyl-[acyl-carrier-protein] dehydratase: FRZ67_19895.
9) Enoylpimeloyl-[acp] methyl ester <=> Pimeloyl-[acyl-carrier protein] methyl ester. Enoylpimeloyl-[acp] methyl ester + NADPH + H+ <=> Pimeloyl-[acyl-carrier protein] methyl ester + NADP+ (R10122, EC 1.3.1.10). Catalysed by enoyl-[acyl-carrier protein] reductase I: FRZ67_17155.
10) Pimeloyl-[acyl-carrier protein] methyl ester <=> Pimeloyl-[acyl-carrier protein]. Reaction R09725. No gene is listed for this step.

Phenylacetate degradation, phenylaxetate => acetyl-CoA/succinyl-CoA (module M00878, partly present)
1) Phenylacetic acid <=> Phenylacetyl-CoA. ATP + Phenylacetic acid + CoA <=> AMP + Diphosphate + Phenylacetyl-CoA (R02539, EC 6.2.1.30). Catalysed by phenylacetate-CoA ligase: FRZ67_21545.
2) Phenylacetyl-CoA <=> 2-(1,2-Epoxy-1,2-dihydrophenyl)acetyl-CoA. Phenylacetyl-CoA + Oxygen + NADPH + H+ <=> 2-(1,2-Epoxy-1,2-dihydrophenyl)acetyl-CoA + H2O + NADP+ (R09838, EC 1.14.13.149). Catalysed by ring-1,2-phenylacetyl-CoA epoxidase subunit PaaA: paaA (FRZ67_11725); ring-1,2-phenylacetyl-CoA epoxidase subunit PaaB: FRZ67_11730; ring-1,2-phenylacetyl-CoA epoxidase subunit PaaC: paaC (FRZ67_11740); ring-1,2-phenylacetyl-CoA epoxidase subunit PaaD: paaJ (FRZ67_11745); ring-1,2-phenylacetyl-CoA epoxidase subunit PaaE: FRZ67_06480, paaK (FRZ67_10195).
3) 2-(1,2-Epoxy-1,2-dihydrophenyl)acetyl-CoA <=> 2-Oxepin-2(3H)-ylideneacetyl-CoA (R09837, EC 5.3.3.18). Catalysed by 2-(1,2-epoxy-1,2-dihydrophenyl)acetyl-CoA isomerase: FRZ67_14405.
4) 2-Oxepin-2(3H)-ylideneacetyl-CoA <=> 3-Oxo-5,6-dehydrosuberyl-CoA semialdehyde. 2-Oxepin-2(3H)-ylideneacetyl-CoA + H2O <=> 3-Oxo-5,6-dehydrosuberyl-CoA semialdehyde (R09836, EC 3.3.2.12). Catalysed by oxepin-CoA hydrolase / 3-oxo-5,6-dehydrosuberyl-CoA semialdehyde dehydrogenase: paaZ (FRZ67_12760).
5) 3-Oxo-5,6-dehydrosuberyl-CoA semialdehyde <=> 3-Oxo-5,6-dehydrosuberyl-CoA. 3-Oxo-5,6-dehydrosuberyl-CoA semialdehyde + NADP+ + H2O <=> 3-Oxo-5,6-dehydrosuberyl-CoA + NADPH + H+ (R09820, EC 1.2.1.91). Catalysed by oxepin-CoA hydrolase / 3-oxo-5,6-dehydrosuberyl-CoA semialdehyde dehydrogenase: paaZ.
6) 3-Oxo-5,6-dehydrosuberyl-CoA <=> 5-Carboxy-2-pentenoyl-CoA. 3-Oxo-5,6-dehydrosuberyl-CoA + CoA <=> 5-Carboxy-2-pentenoyl-CoA + Acetyl-CoA (R09839, EC 2.3.1.223). Catalysed by 2-(1,2-epoxy-1,2-dihydrophenyl)acetyl-CoA isomerase: FRZ67_14405.
7) 5-Carboxy-2-pentenoyl-CoA <=> (3S)-3-Hydroxyadipyl-CoA. Reaction R06942. No gene is listed for this step.
8) (3S)-3-Hydroxyadipyl-CoA <=> 3-Oxoadipyl-CoA. (3S)-3-Hydroxyadipyl-CoA + NAD+ <=> 3-Oxoadipyl-CoA + NADH + H+ (R06941, EC 1.1.1.157). Catalysed by 3-hydroxybutyryl-CoA dehydrogenase: FRZ67_10415, FRZ67_10970, FRZ67_15185.
9) 3-Oxoadipyl-CoA <=> Succinyl-CoA. Succinyl-CoA + Acetyl-CoA <=> CoA + 3-Oxoadipyl-CoA (R00829, EC 2.3.1.16). Catalysed by acetyl-CoA acyltransferase: FRZ67_12370.

Siroheme biosynthesis, glutamyl-tRNA => siroheme (module M00846, partly present)
1) L-Glutamyl-tRNA(Glu) <=> (S)-4-Amino-5-oxopentanoate. Reaction R04109 (hemA), as in step 2 of module M00121.
2) (S)-4-Amino-5-oxopentanoate <=> 5-Aminolevulinate. Reaction R02272 (hemL), as in step 3 of module M00121.
3) 5-Aminolevulinate <=> Porphobilinogen. Reaction R00036 (hemB), as in step 4 of module M00121.
4) Porphobilinogen <=> Hydroxymethylbilane. Reaction R00084 (hemC), as in step 5 of module M00121.
5) Hydroxymethylbilane <=> Uroporphyrinogen III. Reaction R03165 (FRZ67_11810, FRZ67_15815), as in step 6 of module M00121.
6) Uroporphyrinogen III <=> Precorrin 2. 2 S-Adenosyl-L-methionine + Uroporphyrinogen III <=> 2 S-Adenosyl-L-homocysteine + Precorrin 2 (R03194, EC 2.1.1.107). Catalysed by uroporphyrin-III C-methyltransferase: cobA (FRZ67_02830), cobA (FRZ67_17020).
7) Precorrin 2 <=> Sirohydrochlorin. Precorrin 2 + NAD+ <=> Sirohydrochlorin + NADH + H+ (R03947, EC 1.3.1.76). Catalysed by precorrin-2 dehydrogenase: FRZ67_02815.
8) Sirohydrochlorin <=> Siroheme. Reaction R02864. No gene is listed for this step.

De novo pyrimidine biosynthesis, glutamine (+ PRPP) => UMP (module M00051, partly present)
1) L-Glutamine <=> Carbamoyl phosphate. 2 ATP + L-Glutamine + HCO3- + H2O <=> 2 ADP + Orthophosphate + L-Glutamate + Carbamoyl phosphate (R00575, EC 6.3.5.5). Catalysed by carbamoyl-phosphate synthase large subunit: carB (FRZ67_14530); carbamoyl-phosphate synthase small subunit: carA (FRZ67_07745).
2) Carbamoyl phosphate <=> N-Carbamoyl-L-aspartate. Carbamoyl phosphate + L-Aspartate <=> Orthophosphate + N-Carbamoyl-L-aspartate (R01397, EC 2.1.3.2). Catalysed by aspartate carbamoyltransferase catalytic subunit: FRZ67_06465.
3) N-Carbamoyl-L-aspartate <=> (S)-Dihydroorotate. (S)-Dihydroorotate + H2O <=> N-Carbamoyl-L-aspartate (R01993, EC 3.5.2.3). Catalysed by dihydroorotase: FRZ67_04990, FRZ67_08980.
4) (S)-Dihydroorotate <=> Orotate. (S)-Dihydroorotate + Quinone <=> Orotate + Hydroquinone (R01868, EC 1.3.5.2). Catalysed by dihydroorotate dehydrogenase: FRZ67_00660.
5) Orotate + 5-Phospho-alpha-D-ribose 1-diphosphate <=> Orotidine 5'-phosphate. Orotidine 5'-phosphate + Diphosphate <=> Orotate + 5-Phospho-alpha-D-ribose 1-diphosphate (R01870, EC 2.4.2.10). Catalysed by orotate phosphoribosyltransferase: FRZ67_06775.
6) Orotidine 5'-phosphate <=> UMP. Orotidine 5'-phosphate <=> UMP + CO2 (R00965, EC 4.1.1.23). Catalysed by orotidine-5'-phosphate decarboxylase: pyrF (FRZ67_10835).

Arginine biosynthesis, glutamate => acetylcitrulline => arginine (module M00845, partly present)
1) L-Glutamate <=> N-Acetyl-L-glutamate. Reaction R00259. No gene is listed for this step.
2) N-Acetyl-L-glutamate <=> N-Acetyl-L-glutamate 5-phosphate. ATP + N-Acetyl-L-glutamate <=> ADP + N-Acetyl-L-glutamate 5-phosphate (R02649, EC 2.7.2.8). Catalysed by acetylglutamate kinase: argB (FRZ67_13500).
3) N-Acetyl-L-glutamate 5-phosphate <=> N-Acetyl-L-glutamate 5-semialdehyde. N-Acetyl-L-glutamate 5-semialdehyde + Orthophosphate + NADP+ <=> N-Acetyl-L-glutamate 5-phosphate + NADPH + H+ (R03443, EC 1.2.1.38). Catalysed by N-acetyl-gamma-glutamyl-phosphate reductase: FRZ67_13515.
4) N-Acetyl-L-glutamate 5-semialdehyde <=> N-Acetylornithine. N-Acetylornithine + 2-Oxoglutarate <=> N-Acetyl-L-glutamate 5-semialdehyde + L-Glutamate (R02283, EC 2.6.1.11). Catalysed by acetylornithine/N-succinyldiaminopimelate aminotransferase: FRZ67_13510.
5) N-Acetylornithine + Carbamoyl phosphate <=> N-Acetyl-L-citrulline. Reaction R07245. No gene is listed for this step.
6) N-Acetyl-L-citrulline <=> L-Citrulline. N-Acetyl-L-citrulline + H2O <=> Acetate + L-Citrulline (R09107, EC 3.5.1.16). Catalysed by acetylornithine deacetylase: FRZ67_13495.
7) L-Citrulline + L-Aspartate <=> N-(L-Arginino)succinate. ATP + L-Citrulline + L-Aspartate <=> AMP + Diphosphate + N-(L-Arginino)succinate (R01954, EC 6.3.4.5). Catalysed by argininosuccinate synthase: argG (FRZ67_13525).
8) N-(L-Arginino)succinate <=> L-Arginine + Fumarate. N-(L-Arginino)succinate <=> Fumarate + L-Arginine (R01086, EC 4.3.2.1). Catalysed by argininosuccinate lyase: argH (FRZ67_13490).

NAD biosynthesis, tryptophan => quinolinate => NAD (module M00912, partly present)
1) L-Tryptophan <=> L-Formylkynurenine. L-Tryptophan + Oxygen <=> L-Formylkynurenine (R00678, EC 1.13.11.11). Catalysed by tryptophan 2,3-dioxygenase: FRZ67_15780.
2) L-Formylkynurenine <=> L-Kynurenine. L-Formylkynurenine + H2O <=> Formate + L-Kynurenine (R01959, EC 3.5.1.9). Catalysed by arylformamidase: FRZ67_05410.
3) L-Kynurenine <=> 3-Hydroxy-L-kynurenine. Reaction R01960. No gene is listed for this step.
4) 3-Hydroxy-L-kynurenine <=> 3-Hydroxyanthranilate. 3-Hydroxy-L-kynurenine + H2O <=> 3-Hydroxyanthranilate + L-Alanine (R02668, EC 3.7.1.3). Catalysed by kynureninase: kynU (FRZ67_10845).
5) 3-Hydroxyanthranilate <=> 2-Amino-3-carboxymuconate semialdehyde. Reaction R02665. No gene is listed for this step.
6) 2-Amino-3-carboxymuconate semialdehyde <=> Quinolinate. Quinolinate + H2O <=> 2-Amino-3-carboxymuconate semialdehyde (R04293). Non-enzymatic.
7) Quinolinate <=> Nicotinate D-ribonucleotide. Reaction R03348 (nadC), as in step 3 of module M00115.
8) Nicotinate D-ribonucleotide <=> Deamino-NAD+. Reaction R03005 (FRZ67_12615), as in step 4 of module M00115.
